Plant polysaccharide degradation in Salmonella enterica subsp enterica serovar Agona str 02 O 05
Subsystem of AGORA2 Salmonella enterica subsp enterica serovar Agona str 02 O 05, a genome-scale metabolic model of Salmonella enterica subsp enterica serovar Agona str 02 O 05, version 2.01. It holds 6 reactions and 4 genes.

1. UDP-apiose:apigenin 7-O-beta-D-glucoside 2-O-beta-D-apiofuranosyltransferase
   Apigenin 7-O-beta-D-glucoside + UDP-apiose ⇌ Apigenin 7-O-[beta-D-apiosyl-(1->2)-beta-D-glucoside] + H+ + UDP  (cytosol)
   Genes: SA02_RS17035

2. arabinotriose arabinosidase, periplasmatic
   Arabinotriose + 2 H2O → 3 L-arabinose  (periplasm)

3. ATP:L-arabinose 1-phosphotransferase
   L-arabinose + ATP ⇌ ADP + beta-L-Arabinose 1-phosphate  (cytosol)
   Genes: SA02_RS13055 or WP_000143953.1

4. a-galactosidase (melibiose), EC 3.2.1.22
   H2O + Melibiose → D-Galactose + D-glucose  (cytosol)
   Genes: SA02_RS08910

5. a-galactosidase (stachyose), EC 3.2.1.22
   H2O + Stachyose ⇌ D-Galactose + Raffinose  (cytosol)
   Genes: SA02_RS08910

6. Raffinose galactohydrolase, EC 3.2.1.22
   H2O + Raffinose → D-Galactose + Sucrose  (cytosol)
   Genes: SA02_RS08910

Genes: SA02_RS17035, SA02_RS13055, WP_000143953.1, SA02_RS08910